One subsystem of AGORA2 Stenotrophomonas maltophilia RR 10, a genome-scale metabolic model of Stenotrophomonas maltophilia RR 10, version 2.01: 5 reactions and 7 genes.

1. Propanoate:CoA ligase (AMP-forming) irreversible
   ATP + H+ + Propionate => Propinol adenylate + Diphosphate  (cytosol)
   Genes: STMAL_RS0113060 or WP_019337936.1

2. Propinol Adenylate:Coa Ligase (AMP-Forming) Ec:6.2.1.17 Ec:6.2.1.1
   Propinol adenylate + CoA <=> AMP + H+ + Propanoyl-CoA  (cytosol)
   Genes: WP_019337936.1 or STMAL_RS0113060

3. ATP:(R)-Glycerate 3-Phosphotransferase Ec:2.7.1.31
   ATP + D-glycerate => 3-Phospho-D-glycerate + ADP + H+  (cytosol)
   Genes: STMAL_RS0116370 or WP_019336406.1_A or WP_019336406.1_B or STMAL_RS0101150

4. Isocitrate:NADP+ Oxidoreductase (Decarboxylating) Ec:1.1.1.42
   Isocitrate + NADP+ <=> oxalatosuccinate(3-) + H+ + NADPH  (cytosol)
   Genes: STMAL_RS0103650

5. Oxalosuccinate:NADP+ Oxidoreductase (Decarboxylating) Ec:1.1.1.42
   oxalatosuccinate(3-) + H+ => 2-Oxoglutarate + CO2  (cytosol)
   Genes: STMAL_RS0103650

Subsystem: Unassigned